One subsystem of KBase model GCF_000018025.1, a genome-scale metabolic model of Shewanella sediminis HAW-EB3: 40 reactions and 51 genes.
The model file names no subsystems; reactions are grouped by the subsystem or pathway that their identifiers have in BiGG, VMH, KEGG or MetaCyc, so a group may be only a fragment of its pathway.

reaction | equation | compartment | EC | gene rule | PMID
Transport of dicarboxylates, extracellular | H+ [extracellular space] + Fumarate [extracellular space] <-> H+ [cytosol] + Fumarate [cytosol] | several | 2.A.56.-.- | SSED_RS15280 | -
Transport of succinate, extracellular | Succinate [extracellular space] + H+ [extracellular space] <-> Succinate [cytosol] + H+ [cytosol] | several | 2.A.56.-.- | SSED_RS15280 | -
Lead (Pb+2) ABC transporter | H2O [cytosol] + ATP [cytosol] + Pb [cytosol] -> ADP [cytosol] + Phosphate [cytosol] + H+ [cytosol] + Pb [extracellular space] | several | - | SSED_RS07690 | -
phosphate ABC transporter permease protein | PPi [cytosol] + H+ [cytosol] -> PPi [extracellular space] + H+ [extracellular space] | several | - | SSED_RS20080 and SSED_RS01905 | -
salicin transport via PEP:Pyr PTS | Phosphoenolpyruvate [cytosol] + Salicin [extracellular space] <-> Pyruvate [cytosol] + Salicin-6P [cytosol] | several | - | SSED_RS12645 | -
Branched chain amino acid:H+ symporter (Leucine) | H+ [extracellular space] + L-Leucine [extracellular space] <-> H+ [cytosol] + L-Leucine [cytosol] | several | - | SSED_RS04595 | -
Ammonia transport via diffusion | NH3 [extracellular space] <-> NH3 [cytosol] | several | - | SSED_RS04805 | -
cytochrome oxidase bo3 (ubiquinol-8: 2.5 protons) | 0.5 O2 [cytosol] + 2.5 H+ [cytosol] + Ubiquinol-8 [cytosol] -> H2O [cytosol] + 2.5 H+ [extracellular space] + Ubiquinone-8 [cytosol] | several | - | (SSED_RS16330 and SSED_RS16325) or SSED_RS14730 or (SSED_RS04135 and SSED_RS04140) or (SSED_RS20100 and SSED_RS20105) | -
Hexadecanoate transport via proton symport | H+ [extracellular space] + Palmitate [extracellular space] <-> H+ [cytosol] + Palmitate [cytosol] | several | - | SSED_RS08390 and SSED_RS02040 and SSED_RS19010 and SSED_RS20835 | -
Branched chain amino acid:H+ symporter (Isoleucine) | H+ [extracellular space] + L-Isoleucine [extracellular space] <-> H+ [cytosol] + L-Isoleucine [cytosol] | several | - | SSED_RS04595 | -
SERt2 | L-Serine [extracellular space] + H+ [extracellular space] <-> L-Serine [cytosol] + H+ [cytosol] | several | 2.A.42.-.- | SSED_RS04425 | -
iron (III) dicitrate transport via ABC system | H2O [cytosol] + ATP [cytosol] + 2 Citrate [extracellular space] + fe3 [extracellular space] -> ADP [cytosol] + Phosphate [cytosol] + H+ [cytosol] + 2 Citrate [cytosol] + fe3 [cytosol] | several | - | SSED_RS11310 | -
ATP phosphohydrolase (vitamin B12-importing) | H2O [cytosol] + ATP [cytosol] + Vitamin B12r [extracellular space] -> ADP [cytosol] + Phosphate [cytosol] + H+ [cytosol] + Vitamin B12r [cytosol] | several | 3.6.3.33 | SSED_RS11295 and SSED_RS19490 and SSED_RS11220 | -
cytosine transport in via proton symport | H+ [extracellular space] + Cytosine [extracellular space] <-> H+ [cytosol] + Cytosine [cytosol] | several | - | SSED_RS14650 | -
Inorganic phosphate transporter | Phosphate [cytosol] + H+ [cytosol] -> Phosphate [extracellular space] + H+ [extracellular space] | several | 2.A.20.-.- | SSED_RS20080 and SSED_RS01905 | -
ZN2t4 | Zn2+ [cytosol] + H+ [extracellular space] + K+ [extracellular space] <-> Zn2+ [extracellular space] + H+ [cytosol] + K+ [cytosol] | several | - | SSED_RS21260 and SSED_RS10815 | -
L-tryptophan transport in via proton symport | L-Tryptophan [extracellular space] + H+ [extracellular space] <-> L-Tryptophan [cytosol] + H+ [cytosol] | several | 2.A.3.1.- | SSED_RS01035 | -
Proton sodium antiport | H+ [cytosol] + Na+ [extracellular space] <-> H+ [extracellular space] + Na+ [cytosol] | several | - | SSED_RS10380 or SSED_RS20615 or SSED_RS05835 or (SSED_RS21850 and SSED_RS18860) or (SSED_RS02505 and SSED_RS21850 and SSED_RS18860) | -
Tetradecanoate transport via proton symport | H+ [extracellular space] + Myristic acid [extracellular space] <-> H+ [cytosol] + Myristic acid [cytosol] | several | - | SSED_RS08390 and SSED_RS02040 and SSED_RS19010 and SSED_RS20835 | -
cobalt transport in/out via permease (no H+) | Co2+ [cytosol] <-> Co2+ [extracellular space] | several | - | SSED_RS09250 | -
nitrate-transporting ATPase | H2O [cytosol] + ATP [cytosol] + Nitrate [extracellular space] -> ADP [cytosol] + Phosphate [cytosol] + H+ [cytosol] + Nitrate [cytosol] | several | 3.6.3.26, 7.3.2.e | SSED_RS19740 | -
nitrate transport in via proton symport | H+ [extracellular space] + Nitrate [extracellular space] <-> H+ [cytosol] + Nitrate [cytosol] | several | - | SSED_RS10060 and SSED_RS10200 and SSED_RS14460 | -
cadminum transport out via antiport | H+ [extracellular space] + K+ [extracellular space] + Cd2+ [cytosol] <-> H+ [cytosol] + K+ [cytosol] + Cd2+ [extracellular space] | several | - | SSED_RS21260 and SSED_RS10815 | -
Hypoxanthine ion-coupled transport | H+ [extracellular space] + HYXN [extracellular space] <-> H+ [cytosol] + HYXN [cytosol] | several | - | SSED_RS17540 and SSED_RS17860 | -
sulfate transport in via proton symport | Sulfate [extracellular space] + H+ [extracellular space] <-> Sulfate [cytosol] + H+ [cytosol] | several | 2.A.53.-.- | SSED_RS13465 and SSED_RS13825 | -
cytochrome-c oxidase (H+/e- = 2) | 0.5 O2 [cytosol] + 6 H+ [cytosol] + 2 Cytochrome c2+ [cytosol] <-> H2O [cytosol] + 4 H+ [extracellular space] + 2 Cytochrome c3+ [cytosol] | several | 1.9.3.1 | SSED_RS01000 and SSED_RS01015 and SSED_RS01010 | -
TYRt6 | H+ [extracellular space] + L-Tyrosine [extracellular space] <-> H+ [cytosol] + L-Tyrosine [cytosol] | several | 2.A.3.1.- | SSED_RS20555 and SSED_RS02690 | -
O2 transport via diffusion | O2 [extracellular space] <-> O2 [cytosol] | several | - | - | -
Vitamin ABC transport | H2O [cytosol] + ATP [cytosol] + Vitamin B12 [extracellular space] -> ADP [cytosol] + Phosphate [cytosol] + H+ [cytosol] + Vitamin B12 [cytosol] | several | - | SSED_RS11295 and SSED_RS19490 and SSED_RS11220 | -
choline transport via proton symport | H+ [extracellular space] + Choline [extracellular space] <-> H+ [cytosol] + Choline [cytosol] | several | - | SSED_RS07795 and SSED_RS12180 | -
L-valine transport in via proton symport | H+ [extracellular space] + L-Valine [extracellular space] <-> H+ [cytosol] + L-Valine [cytosol] | several | - | SSED_RS04595 | -
Uracil permease | H+ [extracellular space] + Uracil [extracellular space] <-> H+ [cytosol] + Uracil [cytosol] | several | 2.A.40.-.- | SSED_RS12790 | -
Octadecanoate transport via proton symport | H+ [extracellular space] + ocdca [extracellular space] <-> H+ [cytosol] + ocdca [cytosol] | several | - | SSED_RS08390 and SSED_RS02040 and SSED_RS19010 and SSED_RS20835 | -
CO2 transporter via diffusion | CO2 [extracellular space] <-> CO2 [cytosol] | several | - | - | -
chlorideion transport out via diffusion | Cl- [extracellular space] -> Cl- [cytosol] | several | - | - | -
transport of 4-hydroxybenzyl alcohol [extraorganism-cytosol](passive) | 4-Hydroxy-benzylalcohol [cytosol] -> 4-Hydroxy-benzylalcohol [extracellular space] | several | - | - | -
Copper transport via ABC system | H2O [cytosol] + ATP [cytosol] + Cu2+ [extracellular space] -> ADP [cytosol] + Phosphate [cytosol] + Cu2+ [cytosol] + H+ [cytosol] | several | - | SSED_RS07690 and SSED_RS11605 | -
Copper-transporting ATPase | H2O [cytosol] + ATP [cytosol] + Cu2+ [cytosol] -> ADP [cytosol] + Phosphate [cytosol] + Cu2+ [extracellular space] + H+ [cytosol] | several | 3.6.3.-, 3.6.3.4, 3.A.3.-.- | SSED_RS07690 and SSED_RS11605 | -
Mg2+-importing ATPase | H2O [cytosol] + ATP [cytosol] + Mg [extracellular space] -> ADP [cytosol] + Phosphate [cytosol] + H+ [cytosol] + Mg [cytosol] | several | 3.6.3.2, 7.2.2.m | - | -
magnesium transport in/out via permease (no H+) | Mg [cytosol] <-> Mg [extracellular space] | several | 1.A.35.-.- | SSED_RS09250 | -

Genes: SSED_RS15280, SSED_RS07690, SSED_RS20080, SSED_RS01905, SSED_RS12645, SSED_RS11605, SSED_RS04595, SSED_RS04805, SSED_RS16330, SSED_RS16325, SSED_RS14730, SSED_RS04135, SSED_RS04140, SSED_RS20100, SSED_RS20105, SSED_RS08390, SSED_RS02040, SSED_RS19010, SSED_RS20835, SSED_RS04425, SSED_RS11310, SSED_RS11295, SSED_RS19490, SSED_RS11220, SSED_RS14650, SSED_RS21260, SSED_RS10815, SSED_RS01035, SSED_RS10380, SSED_RS20615, SSED_RS05835, SSED_RS21850, SSED_RS18860, SSED_RS02505, SSED_RS09250, SSED_RS19740, SSED_RS10060, SSED_RS10200, SSED_RS14460, SSED_RS17540, SSED_RS17860, SSED_RS13465, SSED_RS13825, SSED_RS01000, SSED_RS01015, SSED_RS01010, SSED_RS20555, SSED_RS02690, SSED_RS07795, SSED_RS12180, SSED_RS12790

Subsystem: Transport